Path2Models BMID000000141619: Biosynthesis of ansamycins
Organism: Amycolicicoccus subflavus (strain DSM 45089 / DQS3-9A1)
1 reaction and 3 genes.
The model assigns no subsystems; reactions are grouped by the KEGG pathway of their KEGG reaction, so a group may be only a fragment of its pathway. Arrows are two-way because the pipeline did not curate directions.

- sedoheptulose 7-phosphate(2-) + 1-deoxy-1-imino-D-erythrose 4-phosphate <=> 3-amino-3-deoxy-D-fructose 6-phosphate + D-ribose 5-phosphate in the intracellular. sedoheptulose-7-phosphate:D-glyceraldehyde-3-phosphate glycolaldehydetransferase (EC 2.2.1.-, 2.2.1.1), encoded by AS9A_1895 or AS9A_3241 or AS9A_3432.

Genes: AS9A_1895, AS9A_3241, AS9A_3432